One subsystem of 488.146 (emmamglass/PATHGENN), a genome-scale metabolic model of Neisseria mucosa: 16 reactions and 15 genes.
The model file names no subsystems; reactions are grouped by the subsystem or pathway that their identifiers have in BiGG, VMH, KEGG or MetaCyc, so a group may be only a fragment of its pathway.
Gene identifiers with a prefix, such as roa:Pd630_LPD03332, appear to be sequence matches in KEGG and can belong to other species.

- Chorismate + L-Glutamine <=> ADC + L-Glutamate in the cytosol. Aminodeoxychorismate Synthase (EC 2.6.1.85), encoded by roa:Pd630_LPD03332 or rha:RHA1_ro06665 or nsi:A6J88_03950 or nsf:FAH66_07910.
- Dihydropteroate + ATP + L-Glutamate => ADP + Phosphate + H+ + Dihydrofolate in the cytosol. 7,8-dihydrofolate synthetase (EC 6.3.2.12, 6.3.2.17), encoded by nsf:FAH66_05455 or koa:H3L93_08340.
- ADC => ABEE + Pyruvate + H+ in the cytosol. Aminodeoxychorismate Lyase (EC 4.1.3.38), encoded by nsi:A6J88_03950 or nsf:FAH66_07910.
- ABEE + 2-Amino-4-hydroxy-6-hydroxymethyl-7-8-dihydropteridinediphosphate => PPi + Dihydropteroate in the cytosol. (2-amino-4-hydroxy-7,8-dihydropteridin-6-yl)methyl-diphosphate:4-aminobenzoate 2-amino-4-hydroxydihydropteridine-6-methenyltransferase (EC 2.5.1.15), encoded by nsf:FAH66_06955.
- ABEE + 6-hydroxymethyl dihydropterin <=> H2O + Dihydropteroate in the cytosol. 2-Amino-4-hydroxy-6-hydroxymethyl-7,8-dihydropteridine:4- (EC 2.5.1.15), encoded by nsf:FAH66_06955.
- H2O + GTP => Formamidopyrimidine nucleoside triphosphate + H+ in the cytosol. Gtp 8,9-Hydrolase (EC 3.5.4.16), encoded by nsf:FAH66_03500 or fmo:C4N19_01830.
- H2O + Formamidopyrimidine nucleoside triphosphate <=> 2,5-Diaminopyrimidine nucleoside triphosphate + Formate + H+ in the cytosol. Formamidopyrimidine Nucleoside Triphosphate Amidohydrolase (EC 3.5.4.16), encoded by nsf:FAH66_03500 or fmo:C4N19_01830.
- 2,5-Diaminopyrimidine nucleoside triphosphate <=> 2,5-Diamino-6-(5'-triphosphoryl-3',4'-trihydroxy-2'-oxopentyl)- amino-4-oxopyrimidine in the cytosol. 2,5-Diaminopyrimidine Nucleoside Triphosphate Mutase (EC 3.5.4.16), encoded by nsf:FAH66_03500 or fmo:C4N19_01830.
- 2,5-Diamino-6-(5'-triphosphoryl-3',4'-trihydroxy-2'-oxopentyl)- amino-4-oxopyrimidine => H2O + 7,8-Dihydroneopterin 3'-triphosphate in the cytosol. 2-Amino-4-Hydroxy-6-(Erythro-1,2,3-Trihydroxypropyl) Dihydropteridine Triphosphate Hydrolase (EC 3.5.4.16), encoded by nsf:FAH66_03500 or fmo:C4N19_01830.
- 7,8-Dihydroneopterin 3'-triphosphate <=> Triphosphate + 6-Pyruvoyltetrahydropterin in the cytosol. 2-Amino-4-Hydroxy-6-(Erythro-1,2,3-Trihydroxypropyl) Dihydropteridine Triphosphate Lyase (EC 4.2.3.12), encoded by nsf:FAH66_00035.
- H2O + 7,8-Dihydroneopterin 3'-triphosphate <=> 2-amino-4-oxo-3,4,5,6,7,8-hexahydropteridine-6-carboxylate + Acetaldehyde + H+ + Triphosphate in the cytosol. 7,8-Dihydroneopterin 3'-Triphosphate Acetaldehyde-Lyase (6-Carboxy-5,6,7,8-Tetrahydropterin And Triphosphate-Forming) (EC 4.1.2.50), encoded by nsf:FAH66_00035.
- 3 H2O + 7,8-Dihydroneopterin 3'-triphosphate => Dihydroneopterin + 3 Phosphate + 2 H+ in the cytosol. 2-Amino-4-Hydroxy-6-(Erythro-1,2,3-Trihydroxypropyl) Dihydropteridine Triphosphate Phosphohydrolase (Alkaline Optimum) (EC 3.1.3.1), encoded by fmr:Fuma_04381.
- Dihydroneopterin <=> Glycolaldehyde + 6-hydroxymethyl dihydropterin in the cytosol. Dihydroneopterin Aldolase (EC 4.1.2.25), encoded by nfv:FAH67_05335.
- 6-hydroxymethyl dihydropterin + ATP <=> 2-Amino-4-hydroxy-6-hydroxymethyl-7-8-dihydropteridinediphosphate + AMP + 2 H+ in the cytosol. 2-amino-4-hydroxy-6-hydroxymethyldihydropteridine diphosphokinase (EC 2.7.6.3), encoded by nfv:FAH67_01745.
- H2O + 7,8-Dihydroneopterin 3'-triphosphate => Dihydroneopterin phosphate + PPi + H+ in the cytosol. Dihydroneopterin triphosphate pyrophosphatase (EC 3.6.1.-, 3.6.1.67), encoded by nsf:FAH66_02950.
- 2-amino-4-oxo-4,7-dihydro-3H-pyrrolo[2,3-d]pyrimidine-5-carboxylate + ATP + NH3 => 7-Cyano-7-deazaguanine + H2O + ADP + Phosphate + H+ in the cytosol. 7-carboxy-7-carbaguanine:ammonia ligase (ADP-forming) (EC 6.3.4.20), encoded by nfv:FAH67_07315.

Subsystem: Folate biosynthesis